modelSCE_PH20 (edkerk/pcSecYeastSpecies): Reactions with no subsystem (part 28 of 132)
Organism: Saccharomyces cerevisiae S288C
21264 reactions and 874 genes.

reaction | equation | compartment | EC | gene rule | PMID
YLR057W_cycle_accumulation_sec_pdi1p_ero1p_complex: YLR057W DSB M9 cycle accumulation sec pdi1p ero1p complex | 10 oxygen + 20 glutathione + YLR057W_DSB_M9_misf -> 10 glutathione disulfide + 10 hydrogen peroxide + YLR057W_DSB_M9_misf2 | endoplasmic reticulum | - | - | -
YLR057W_cycle_accumulation_sec_acc_Kar2p_complex: YLR057W DSB M9 cycle accumulation sec acc kar2p complex | 210 H2O + 210 ATP + YLR057W_DSB_M9_misf2 -> 210 H+ + 210 phosphate + 210 ADP + YLR057W_DSB_M9_misfolding_acc | endoplasmic reticulum | - | - | -
YLR109W_DSB_PDI_II_sec_PDI1_ERV2_Ero1p_complex: YLR109W_DSB_PDI_II_PDI1_ERV2_Ero1p_complex Formation of folding complex with Kar2ATP and disulfide bond formation | 2 PDI-ox + YLR109W_Kar2ATPcplx -> 2 PDI + YLR109W_DSB | endoplasmic reticulum | - | - | -
YLR109W_misfold_ERAD_sec_Kar2p_complex: YLR109W DSB ERAD misfold sec Kar2p complex | 4 H2O + 4 ATP + YLR109W_DSB -> 4 H+ + 4 phosphate + 4 ADP + YLR109W_DSB_misf | endoplasmic reticulum | - | - | -
YLR109W_ERAD2A_sec_Pdi1p_complex: YLR109W DSB ERAD2A sec Pdi1p complex | 4 glutathione + YLR109W_DSB_misf -> 4 H+ + 2 glutathione disulfide + YLR109W_DSB_misf_G1 | endoplasmic reticulum | - | - | -
YLR109W_ERAD3B: YLR109W_DSB_ER no real function3 | YLR109W_DSB_misf_G1 -> YLR109W_DSB_misf_G2 | endoplasmic reticulum | - | - | -
YLR109W_ERAD4B: YLR109W_DSB_ER no real function4 | YLR109W_DSB_misf_G2 -> YLR109W_DSB_misf_G3 | endoplasmic reticulum | - | - | -
YLR109W_ERAD5B: YLR109W DSB GPImisfoldII | YLR109W_DSB_misf_G3 -> YLR109W_DSB_misf_G4 | endoplasmic reticulum | - | - | -
YLR109W_ERADL_sec_Cue1p_Ubc6p_Ubc7p_Yos9p_Hrd1p_Hrd3p_Der1p_Usa1p_complex: YLR109W_DSB_Survaliancecplx formation of misfoled protein_Yos9p_Hrd3p_Hrd1p_Usa1p_Der1p | YLR109W_DSB_misf_G4 -> YLR109W_DSB_misf_G5 | endoplasmic reticulum | - | - | -
YLR109W_cycle_accumulation_sec_pdi1p_ero1p_complex: YLR109W DSB cycle accumulation sec pdi1p ero1p complex | 20 oxygen + 40 glutathione + YLR109W_DSB_misf -> 20 glutathione disulfide + 20 hydrogen peroxide + YLR109W_DSB_misf2 | endoplasmic reticulum | - | - | -
YLR109W_cycle_accumulation_sec_acc_Kar2p_complex: YLR109W DSB cycle accumulation sec acc kar2p complex | 40 H2O + 40 ATP + YLR109W_DSB_misf2 -> 40 H+ + 40 phosphate + 40 ADP + YLR109W_DSB_misfolding_acc | endoplasmic reticulum | - | - | -
YLR109W_COPII_normal_ERGL1A_sec_Sec12p_Sar1p_Sec23p_Sec24p_Erv29p_Bet1p_Bos1p_complex: YLR109W_DSB_s_COPII_normal_ERGL1A_sec_Sec12p_Sar1p_Sec23p_Sec24p_Erv29p_Bet1p_Bos1p_complex Pre budding complex forming for soluble proteins | H2O + GTP + YLR109W_DSB -> H+ + phosphate + GDP + YLR109W_DSB_COP_coated | endoplasmic reticulum | - | - | -
YML130C_DSB_PDI_II_sec_PDI1_ERV2_Ero1p_complex: YML130C_DSB_PDI_II_PDI1_ERV2_Ero1p_complex Formation of folding complex with Kar2ATP and disulfide bond formation | 5 PDI-ox + YML130C_Kar2ATPcplx -> 5 PDI + YML130C_DSB | endoplasmic reticulum | - | - | -
YML130C_ERNG_NG_sec_OSTC_complex: YML130C_DSB_ERNG_NG_OSTC_complex ER N-glycosylation | 9 Glucose(3)Mannose(9)GlucoseNAc(2)-PP-dolichol + YML130C_DSB -> 9 dolichyl phosphate + YML130C_DSB_G3M9 | endoplasmic reticulum | - | - | -
YML130C_ERNG_FLI_NG_sec_Cwh41p_complex: YML130C_DSB_ERNG_FLI_NG_Cwh41p_complex ER Glycan trimming I | 9 H2O + YML130C_DSB_G3M9 -> 9 D-glucose + YML130C_DSB_G2M9 | endoplasmic reticulum | - | - | -
YML130C_ERNG_FLII_NG_sec_Rot2p_complex: YML130C_DSB_ERNG_FLII_NG_Rot2p_complex ER Glycan trimming II | 9 H2O + YML130C_DSB_G2M9 -> 9 D-glucose + YML130C_DSB_G1M9 | endoplasmic reticulum | - | - | -
YML130C_ERNG_FLIII_NG_sec_Rot2p_complex: YML130C_DSB_ERNG_FLIII_NG_Rot2p_complex ER Glycan trimming III | 9 H2O + YML130C_DSB_G1M9 -> 9 D-glucose + YML130C_DSB_M9 | endoplasmic reticulum | - | - | -
YML130C_ERNG_FLIV_NG_sec_Mns1p_complex: YML130C_DSB_ERNG_FLIV_NG_Mns1p_complex ER demanosylation I | 9 H2O + YML130C_DSB_M9 -> 9 D-mannose + YML130C_DSB_M8 | endoplasmic reticulum | - | - | -
YML130C_COPII_normal_ERGL1A_sec_Sec12p_Sar1p_Sec23p_Sec24p_Erv29p_Bet1p_Bos1p_complex: YML130C_DSB_M8_s_COPII_normal_ERGL1A_sec_Sec12p_Sar1p_Sec23p_Sec24p_Erv29p_Bet1p_Bos1p_complex Pre budding complex forming for soluble proteins | H2O + GTP + YML130C_DSB_M8 -> H+ + phosphate + GDP + YML130C_DSB_M8_COP_coated | endoplasmic reticulum | - | - | -
YML130C_misfold_ERAD_sec_Kar2p_complex: YML130C DSB M9 ERAD misfold sec Kar2p complex | 14 H2O + 14 ATP + YML130C_DSB_M9 -> 14 H+ + 14 phosphate + 14 ADP + YML130C_DSB_M9_misf | endoplasmic reticulum | - | - | -
YML130C_ERAD2A_sec_Pdi1p_complex: YML130C DSB M9 ERAD2A sec Pdi1p complex | 10 glutathione + YML130C_DSB_M9_misf -> 10 H+ + 5 glutathione disulfide + YML130C_DSB_M9_misf_G1 | endoplasmic reticulum | - | - | -
YML130C_ERAD3A_sec_Mns1p_complex: YML130C_DSB_M9_ER demanosylation_s_ERAD3A_sec_Mns1p_complex | 9 H2O + YML130C_DSB_M9_misf_G1 -> 9 D-mannose + YML130C_DSB_M9_misf_G2 | endoplasmic reticulum | - | - | -
YML130C_ERAD4A_sec_Mnl1p_Pdi1p_complex: YML130C_DSB_M9_ERNG_FL_NG_Htm1p_Pdi1P complex ER demanosylation | 9 H2O + YML130C_DSB_M9_misf_G2 -> 9 D-mannose + YML130C_DSB_M9_misf_G3 | endoplasmic reticulum | - | - | -
YML130C_ERAD5B: YML130C DSB M9 GPImisfoldII | YML130C_DSB_M9_misf_G3 -> YML130C_DSB_M9_misf_G4 | endoplasmic reticulum | - | - | -
YML130C_ERADL_sec_Cue1p_Ubc6p_Ubc7p_Yos9p_Hrd1p_Hrd3p_Der1p_Usa1p_complex: YML130C_DSB_M9_Survaliancecplx formation of misfoled protein_Yos9p_Hrd3p_Hrd1p_Usa1p_Der1p | YML130C_DSB_M9_misf_G4 -> YML130C_DSB_M9_misf_G5 | endoplasmic reticulum | - | - | -
YML130C_cycle_accumulation_sec_pdi1p_ero1p_complex: YML130C DSB M9 cycle accumulation sec pdi1p ero1p complex | 50 oxygen + 100 glutathione + YML130C_DSB_M9_misf -> 50 glutathione disulfide + 50 hydrogen peroxide + YML130C_DSB_M9_misf2 | endoplasmic reticulum | - | - | -
YML130C_cycle_accumulation_sec_acc_Kar2p_complex: YML130C DSB M9 cycle accumulation sec acc kar2p complex | 140 H2O + 140 ATP + YML130C_DSB_M9_misf2 -> 140 H+ + 140 phosphate + 140 ADP + YML130C_DSB_M9_misfolding_acc | endoplasmic reticulum | - | - | -
YMR087W_DSB_PDI_II_sec_PDI1_ERV2_Ero1p_complex: YMR087W_DSB_PDI_II_PDI1_ERV2_Ero1p_complex Formation of folding complex with Kar2ATP and disulfide bond formation | PDI-ox + YMR087W_Kar2ATPcplx -> PDI + YMR087W_DSB | endoplasmic reticulum | - | - | -
YMR087W_misfold_ERAD_sec_Kar2p_complex: YMR087W DSB ERAD misfold sec Kar2p complex | 7 H2O + 7 ATP + YMR087W_DSB -> 7 H+ + 7 phosphate + 7 ADP + YMR087W_DSB_misf | endoplasmic reticulum | - | - | -
YMR087W_ERAD2A_sec_Pdi1p_complex: YMR087W DSB ERAD2A sec Pdi1p complex | 2 glutathione + YMR087W_DSB_misf -> 2 H+ + glutathione disulfide + YMR087W_DSB_misf_G1 | endoplasmic reticulum | - | - | -
YMR087W_ERAD3B: YMR087W_DSB_ER no real function3 | YMR087W_DSB_misf_G1 -> YMR087W_DSB_misf_G2 | endoplasmic reticulum | - | - | -
YMR087W_ERAD4B: YMR087W_DSB_ER no real function4 | YMR087W_DSB_misf_G2 -> YMR087W_DSB_misf_G3 | endoplasmic reticulum | - | - | -
YMR087W_ERAD5B: YMR087W DSB GPImisfoldII | YMR087W_DSB_misf_G3 -> YMR087W_DSB_misf_G4 | endoplasmic reticulum | - | - | -
YMR087W_ERADL_sec_Cue1p_Ubc6p_Ubc7p_Yos9p_Hrd1p_Hrd3p_Der1p_Usa1p_complex: YMR087W_DSB_Survaliancecplx formation of misfoled protein_Yos9p_Hrd3p_Hrd1p_Usa1p_Der1p | YMR087W_DSB_misf_G4 -> YMR087W_DSB_misf_G5 | endoplasmic reticulum | - | - | -
YMR087W_cycle_accumulation_sec_pdi1p_ero1p_complex: YMR087W DSB cycle accumulation sec pdi1p ero1p complex | 10 oxygen + 20 glutathione + YMR087W_DSB_misf -> 10 glutathione disulfide + 10 hydrogen peroxide + YMR087W_DSB_misf2 | endoplasmic reticulum | - | - | -
YMR087W_cycle_accumulation_sec_acc_Kar2p_complex: YMR087W DSB cycle accumulation sec acc kar2p complex | 70 H2O + 70 ATP + YMR087W_DSB_misf2 -> 70 H+ + 70 phosphate + 70 ADP + YMR087W_DSB_misfolding_acc | endoplasmic reticulum | - | - | -
YMR087W_COPII_normal_ERGL1A_sec_Sec12p_Sar1p_Sec23p_Sec24p_Erv29p_Bet1p_Bos1p_complex: YMR087W_DSB_s_COPII_normal_ERGL1A_sec_Sec12p_Sar1p_Sec23p_Sec24p_Erv29p_Bet1p_Bos1p_complex Pre budding complex forming for soluble proteins | H2O + GTP + YMR087W_DSB -> H+ + phosphate + GDP + YMR087W_DSB_COP_coated | endoplasmic reticulum | - | - | -
YPL091W_DSB_PDI_II_sec_PDI1_ERV2_Ero1p_complex: YPL091W_DSB_PDI_II_PDI1_ERV2_Ero1p_complex Formation of folding complex with Kar2ATP and disulfide bond formation | PDI-ox + YPL091W_Kar2ATPcplx -> PDI + YPL091W_DSB | endoplasmic reticulum | - | - | -
YPL091W_misfold_ERAD_sec_Kar2p_complex: YPL091W DSB ERAD misfold sec Kar2p complex | 12 H2O + 12 ATP + YPL091W_DSB -> 12 H+ + 12 phosphate + 12 ADP + YPL091W_DSB_misf | endoplasmic reticulum | - | - | -
YPL091W_ERAD2A_sec_Pdi1p_complex: YPL091W DSB ERAD2A sec Pdi1p complex | 2 glutathione + YPL091W_DSB_misf -> 2 H+ + glutathione disulfide + YPL091W_DSB_misf_G1 | endoplasmic reticulum | - | - | -
YPL091W_ERAD3B: YPL091W_DSB_ER no real function3 | YPL091W_DSB_misf_G1 -> YPL091W_DSB_misf_G2 | endoplasmic reticulum | - | - | -
YPL091W_ERAD4B: YPL091W_DSB_ER no real function4 | YPL091W_DSB_misf_G2 -> YPL091W_DSB_misf_G3 | endoplasmic reticulum | - | - | -
YPL091W_ERAD5B: YPL091W DSB GPImisfoldII | YPL091W_DSB_misf_G3 -> YPL091W_DSB_misf_G4 | endoplasmic reticulum | - | - | -
YPL091W_ERADL_sec_Cue1p_Ubc6p_Ubc7p_Yos9p_Hrd1p_Hrd3p_Der1p_Usa1p_complex: YPL091W_DSB_Survaliancecplx formation of misfoled protein_Yos9p_Hrd3p_Hrd1p_Usa1p_Der1p | YPL091W_DSB_misf_G4 -> YPL091W_DSB_misf_G5 | endoplasmic reticulum | - | - | -
YPL091W_cycle_accumulation_sec_pdi1p_ero1p_complex: YPL091W DSB cycle accumulation sec pdi1p ero1p complex | 10 oxygen + 20 glutathione + YPL091W_DSB_misf -> 10 glutathione disulfide + 10 hydrogen peroxide + YPL091W_DSB_misf2 | endoplasmic reticulum | - | - | -
YPL091W_cycle_accumulation_sec_acc_Kar2p_complex: YPL091W DSB cycle accumulation sec acc kar2p complex | 120 H2O + 120 ATP + YPL091W_DSB_misf2 -> 120 H+ + 120 phosphate + 120 ADP + YPL091W_DSB_misfolding_acc | endoplasmic reticulum | - | - | -
YPL091W_COPII_normal_ERGL1A_sec_Sec12p_Sar1p_Sec23p_Sec24p_Erv29p_Bet1p_Bos1p_complex: YPL091W_DSB_s_COPII_normal_ERGL1A_sec_Sec12p_Sar1p_Sec23p_Sec24p_Erv29p_Bet1p_Bos1p_complex Pre budding complex forming for soluble proteins | H2O + GTP + YPL091W_DSB -> H+ + phosphate + GDP + YPL091W_DSB_COP_coated | endoplasmic reticulum | - | - | -
YDR057W_DSB_PDI_II_sec_PDI1_ERV2_Ero1p_complex: YDR057W_DSB_PDI_II_PDI1_ERV2_Ero1p_complex Formation of folding complex with Kar2ATP and disulfide bond formation | 3 PDI-ox + YDR057W_Kar2ATPcplx -> 3 PDI + YDR057W_DSB | endoplasmic reticulum | - | - | -
YDR057W_ERNG_NG_sec_OSTC_complex: YDR057W_DSB_ERNG_NG_OSTC_complex ER N-glycosylation | 3 Glucose(3)Mannose(9)GlucoseNAc(2)-PP-dolichol + YDR057W_DSB -> 3 dolichyl phosphate + YDR057W_DSB_G3M9 | endoplasmic reticulum | - | - | -
YDR057W_ERNG_FLI_NG_sec_Cwh41p_complex: YDR057W_DSB_ERNG_FLI_NG_Cwh41p_complex ER Glycan trimming I | 3 H2O + YDR057W_DSB_G3M9 -> 3 D-glucose + YDR057W_DSB_G2M9 | endoplasmic reticulum | - | - | -
YDR057W_ERNG_FLII_NG_sec_Rot2p_complex: YDR057W_DSB_ERNG_FLII_NG_Rot2p_complex ER Glycan trimming II | 3 H2O + YDR057W_DSB_G2M9 -> 3 D-glucose + YDR057W_DSB_G1M9 | endoplasmic reticulum | - | - | -
YDR057W_ERNG_FLIII_NG_sec_Rot2p_complex: YDR057W_DSB_ERNG_FLIII_NG_Rot2p_complex ER Glycan trimming III | 3 H2O + YDR057W_DSB_G1M9 -> 3 D-glucose + YDR057W_DSB_M9 | endoplasmic reticulum | - | - | -
YDR057W_ERNG_FLIV_NG_sec_Mns1p_complex: YDR057W_DSB_ERNG_FLIV_NG_Mns1p_complex ER demanosylation I | 3 H2O + YDR057W_DSB_M9 -> 3 D-mannose + YDR057W_DSB_M8 | endoplasmic reticulum | - | - | -
YDR057W_COPII_normal_ERGL1A_sec_Sec12p_Sar1p_Sec23p_Sec24p_Erv29p_Bet1p_Bos1p_complex: YDR057W_DSB_M8_s_COPII_normal_ERGL1A_sec_Sec12p_Sar1p_Sec23p_Sec24p_Erv29p_Bet1p_Bos1p_complex Pre budding complex forming for soluble proteins | H2O + GTP + YDR057W_DSB_M8 -> H+ + phosphate + GDP + YDR057W_DSB_M8_COP_coated | endoplasmic reticulum | - | - | -
YDR057W_misfold_ERAD_sec_Kar2p_complex: YDR057W DSB M9 ERAD misfold sec Kar2p complex | 14 H2O + 14 ATP + YDR057W_DSB_M9 -> 14 H+ + 14 phosphate + 14 ADP + YDR057W_DSB_M9_misf | endoplasmic reticulum | - | - | -
YDR057W_ERAD2A_sec_Pdi1p_complex: YDR057W DSB M9 ERAD2A sec Pdi1p complex | 6 glutathione + YDR057W_DSB_M9_misf -> 6 H+ + 3 glutathione disulfide + YDR057W_DSB_M9_misf_G1 | endoplasmic reticulum | - | - | -
YDR057W_ERAD3A_sec_Mns1p_complex: YDR057W_DSB_M9_ER demanosylation_s_ERAD3A_sec_Mns1p_complex | 3 H2O + YDR057W_DSB_M9_misf_G1 -> 3 D-mannose + YDR057W_DSB_M9_misf_G2 | endoplasmic reticulum | - | - | -
YDR057W_ERAD4A_sec_Mnl1p_Pdi1p_complex: YDR057W_DSB_M9_ERNG_FL_NG_Htm1p_Pdi1P complex ER demanosylation | 3 H2O + YDR057W_DSB_M9_misf_G2 -> 3 D-mannose + YDR057W_DSB_M9_misf_G3 | endoplasmic reticulum | - | - | -
YDR057W_ERAD5B: YDR057W DSB M9 GPImisfoldII | YDR057W_DSB_M9_misf_G3 -> YDR057W_DSB_M9_misf_G4 | endoplasmic reticulum | - | - | -
YDR057W_ERADL_sec_Cue1p_Ubc6p_Ubc7p_Yos9p_Hrd1p_Hrd3p_Der1p_Usa1p_complex: YDR057W_DSB_M9_Survaliancecplx formation of misfoled protein_Yos9p_Hrd3p_Hrd1p_Usa1p_Der1p | YDR057W_DSB_M9_misf_G4 -> YDR057W_DSB_M9_misf_G5 | endoplasmic reticulum | - | - | -
YDR057W_cycle_accumulation_sec_pdi1p_ero1p_complex: YDR057W DSB M9 cycle accumulation sec pdi1p ero1p complex | 30 oxygen + 60 glutathione + YDR057W_DSB_M9_misf -> 30 glutathione disulfide + 30 hydrogen peroxide + YDR057W_DSB_M9_misf2 | endoplasmic reticulum | - | - | -
YDR057W_cycle_accumulation_sec_acc_Kar2p_complex: YDR057W DSB M9 cycle accumulation sec acc kar2p complex | 140 H2O + 140 ATP + YDR057W_DSB_M9_misf2 -> 140 H+ + 140 phosphate + 140 ADP + YDR057W_DSB_M9_misfolding_acc | endoplasmic reticulum | - | - | -
YDR331W_DSB_PDI_II_sec_PDI1_ERV2_Ero1p_complex: YDR331W_DSB_PDI_II_PDI1_ERV2_Ero1p_complex Formation of folding complex with Kar2ATP and disulfide bond formation | PDI-ox + YDR331W_Kar2ATPcplx -> PDI + YDR331W_DSB | endoplasmic reticulum | - | - | -
YDR331W_GPIRI_sec_GPIR_complex: YDR331W_DSB_GPI_the luminal part of the protein is attached to a GPI anchor via a phosphoethanolaminethe luminal part of the protein is attached to a GPI anchor via a phosphoethanolamine_GPIR_complex | 6-O-2-O-((2-aminoethyl)phosphoryl)-alpha-D-mannosyl-(1-2)-{alpha-D-mannosyl-2-O-((2-aminoethyl)phosphoryl)-(1-2)-alpha-D-mannosyl-(1-6)-2-O-((2-aminoethyl)phosphoryl)-alpha-D-mannosyl-(1-4)-alpha-D-glucosaminyl}-O-acyl-1-phosphatidyl-1D-myo-inositol + YDR331W_DSB -> H2O + YDR331W_DSB_GPI_G1 | endoplasmic reticulum | - | - | -
YHR188C_DSB_PDI_II_sec_PDI1_ERV2_Ero1p_complex: YHR188C_DSB_PDI_II_PDI1_ERV2_Ero1p_complex Formation of folding complex with Kar2ATP and disulfide bond formation | PDI-ox + YHR188C_Kar2ATPcplx -> PDI + YHR188C_DSB | endoplasmic reticulum | - | - | -
YHR188C_GPIRI_sec_GPIR_complex: YHR188C_DSB_GPI_the luminal part of the protein is attached to a GPI anchor via a phosphoethanolaminethe luminal part of the protein is attached to a GPI anchor via a phosphoethanolamine_GPIR_complex | 6-O-2-O-((2-aminoethyl)phosphoryl)-alpha-D-mannosyl-(1-2)-{alpha-D-mannosyl-2-O-((2-aminoethyl)phosphoryl)-(1-2)-alpha-D-mannosyl-(1-6)-2-O-((2-aminoethyl)phosphoryl)-alpha-D-mannosyl-(1-4)-alpha-D-glucosaminyl}-O-acyl-1-phosphatidyl-1D-myo-inositol + YHR188C_DSB -> H2O + YHR188C_DSB_GPI_G1 | endoplasmic reticulum | - | - | -
YML019W_DSB_PDI_II_sec_PDI1_ERV2_Ero1p_complex: YML019W_DSB_PDI_II_PDI1_ERV2_Ero1p_complex Formation of folding complex with Kar2ATP and disulfide bond formation | PDI-ox + YML019W_Kar2ATPcplx -> PDI + YML019W_DSB | endoplasmic reticulum | - | - | -
YML019W_misfold_ERAD_sec_Kar2p_complex: YML019W DSB ERAD misfold sec Kar2p complex | 8 H2O + 8 ATP + YML019W_DSB -> 8 H+ + 8 phosphate + 8 ADP + YML019W_DSB_misf | endoplasmic reticulum | - | - | -
YML019W_ERAD2A_sec_Pdi1p_complex: YML019W DSB ERAD2A sec Pdi1p complex | 2 glutathione + YML019W_DSB_misf -> 2 H+ + glutathione disulfide + YML019W_DSB_misf_G1 | endoplasmic reticulum | - | - | -
YML019W_ERAD3B: YML019W_DSB_ER no real function3 | YML019W_DSB_misf_G1 -> YML019W_DSB_misf_G2 | endoplasmic reticulum | - | - | -
YML019W_ERAD4B: YML019W_DSB_ER no real function4 | YML019W_DSB_misf_G2 -> YML019W_DSB_misf_G3 | endoplasmic reticulum | - | - | -
YML019W_ERAD5B: YML019W DSB GPImisfoldII | YML019W_DSB_misf_G3 -> YML019W_DSB_misf_G4 | endoplasmic reticulum | - | - | -
YML019W_ERADM_sec_Cue1p_Ubc6p_Ubc7p_Hrd1p_Hrd3p_Der1p_complex: YML019W DSB sec Cue1p Ubc6p Ubc7p Hrd1p Hrd3p Der1p complex | YML019W_DSB_misf_G4 -> YML019W_DSB_misf_G5 | endoplasmic reticulum | - | - | -
YML019W_ERADM2_sec_Cue1p_Ubc6p_Ubc7p_Doa10p_complex: YML019W DSB ERADM2 sec Cue1p Ubc6p Ubc7p Doa10p complex | YML019W_DSB_misf_G4 -> YML019W_DSB_misf_G5 | endoplasmic reticulum | - | - | -
YML019W_cycle_accumulation_sec_pdi1p_ero1p_complex: YML019W DSB cycle accumulation sec pdi1p ero1p complex | 10 oxygen + 20 glutathione + YML019W_DSB_misf -> 10 glutathione disulfide + 10 hydrogen peroxide + YML019W_DSB_misf2 | endoplasmic reticulum | - | - | -
YML019W_cycle_accumulation_sec_acc_Kar2p_complex: YML019W DSB cycle accumulation sec acc kar2p complex | 80 H2O + 80 ATP + YML019W_DSB_misf2 -> 80 H+ + 80 phosphate + 80 ADP + YML019W_DSB_misfolding_acc | endoplasmic reticulum | - | - | -
YML019W_COPII_TransM_ERGL1B_sec_Sec12p_Sar1p_Sec23p_Sec24p_Bet1p_Bos1p_complex: YML019W_DSB_COPII_TransM_ERGL1B_sec_Sec12p_Sar1p_Sec23p_Sec24p_Bet1p_Bos1p_complex Pre budding complex forming for soluble proteins | H2O + GTP + YML019W_DSB -> H+ + phosphate + GDP + YML019W_DSB_COP_coated | endoplasmic reticulum | - | - | -
YPR037C_DSB_PDI_II_sec_PDI1_ERV2_Ero1p_complex: YPR037C_DSB_PDI_II_PDI1_ERV2_Ero1p_complex Formation of folding complex with Kar2ATP and disulfide bond formation | 3 PDI-ox + YPR037C_Kar2ATPcplx -> 3 PDI + YPR037C_DSB | endoplasmic reticulum | - | - | -
YPR037C_misfold_ERAD_sec_Kar2p_complex: YPR037C DSB ERAD misfold sec Kar2p complex | 5 H2O + 5 ATP + YPR037C_DSB -> 5 H+ + 5 phosphate + 5 ADP + YPR037C_DSB_misf | endoplasmic reticulum | - | - | -
YPR037C_ERAD2A_sec_Pdi1p_complex: YPR037C DSB ERAD2A sec Pdi1p complex | 6 glutathione + YPR037C_DSB_misf -> 6 H+ + 3 glutathione disulfide + YPR037C_DSB_misf_G1 | endoplasmic reticulum | - | - | -
YPR037C_ERAD3B: YPR037C_DSB_ER no real function3 | YPR037C_DSB_misf_G1 -> YPR037C_DSB_misf_G2 | endoplasmic reticulum | - | - | -
YPR037C_ERAD4B: YPR037C_DSB_ER no real function4 | YPR037C_DSB_misf_G2 -> YPR037C_DSB_misf_G3 | endoplasmic reticulum | - | - | -
YPR037C_ERAD5B: YPR037C DSB GPImisfoldII | YPR037C_DSB_misf_G3 -> YPR037C_DSB_misf_G4 | endoplasmic reticulum | - | - | -
YPR037C_ERADM_sec_Cue1p_Ubc6p_Ubc7p_Hrd1p_Hrd3p_Der1p_complex: YPR037C DSB sec Cue1p Ubc6p Ubc7p Hrd1p Hrd3p Der1p complex | YPR037C_DSB_misf_G4 -> YPR037C_DSB_misf_G5 | endoplasmic reticulum | - | - | -
YPR037C_ERADM2_sec_Cue1p_Ubc6p_Ubc7p_Doa10p_complex: YPR037C DSB ERADM2 sec Cue1p Ubc6p Ubc7p Doa10p complex | YPR037C_DSB_misf_G4 -> YPR037C_DSB_misf_G5 | endoplasmic reticulum | - | - | -
YPR037C_cycle_accumulation_sec_pdi1p_ero1p_complex: YPR037C DSB cycle accumulation sec pdi1p ero1p complex | 30 oxygen + 60 glutathione + YPR037C_DSB_misf -> 30 glutathione disulfide + 30 hydrogen peroxide + YPR037C_DSB_misf2 | endoplasmic reticulum | - | - | -
YPR037C_cycle_accumulation_sec_acc_Kar2p_complex: YPR037C DSB cycle accumulation sec acc kar2p complex | 50 H2O + 50 ATP + YPR037C_DSB_misf2 -> 50 H+ + 50 phosphate + 50 ADP + YPR037C_DSB_misfolding_acc | endoplasmic reticulum | - | - | -
YPR037C_COPII_TransM_ERGL1B_sec_Sec12p_Sar1p_Sec23p_Sec24p_Bet1p_Bos1p_complex: YPR037C_DSB_COPII_TransM_ERGL1B_sec_Sec12p_Sar1p_Sec23p_Sec24p_Bet1p_Bos1p_complex Pre budding complex forming for soluble proteins | H2O + GTP + YPR037C_DSB -> H+ + phosphate + GDP + YPR037C_DSB_COP_coated | endoplasmic reticulum | - | - | -
dummyER_DSB_PDI_II_sec_PDI1_ERV2_Ero1p_complex: dummyER_DSB_PDI_II_PDI1_ERV2_Ero1p_complex Formation of folding complex with Kar2ATP and disulfide bond formation | 0.0702217 PDI-ox + dummyER_Kar2ATPcplx -> 0.0702217 PDI + dummyER_DSB | endoplasmic reticulum | - | - | -
dummyER_GPIRI_sec_GPIR_complex: dummyER_DSB_GPI_the luminal part of the protein is attached to a GPI anchor via a phosphoethanolaminethe luminal part of the protein is attached to a GPI anchor via a phosphoethanolamine_GPIR_complex | 0.0197254 6-O-2-O-((2-aminoethyl)phosphoryl)-alpha-D-mannosyl-(1-2)-{alpha-D-mannosyl-2-O-((2-aminoethyl)phosphoryl)-(1-2)-alpha-D-mannosyl-(1-6)-2-O-((2-aminoethyl)phosphoryl)-alpha-D-mannosyl-(1-4)-alpha-D-glucosaminyl}-O-acyl-1-phosphatidyl-1D-myo-inositol + dummyER_DSB -> 0.0197254 H2O + dummyER_DSB_GPI_G1 | endoplasmic reticulum | - | - | -
YCL035C_ERAD7C_sec_Dsk2p_Rad23p_Uba1p_complex: YCL035C DSB ERAD sec Dsk2p Rad23p Uba1p complex | YCL035C_DSB_misf_G6 -> YCL035C_misfolding | cytoplasm | - | - | -
YCL035C_degradation_misfolding_c | YCL035C_misfolding -> YCL035C_subunit | cytoplasm | - | - | -
r_YCL035C_subunit_degradation | 143 H2O + 143 ATP + YCL035C_subunit -> 143 H+ + 143 phosphate + 12 L-glutamate + 3 L-methionine + 8 L-alanine + 5 L-glutamine + 143 ADP + 5 L-aspartate + 6 L-glycine + 3 L-arginine + 8 L-asparagine + 3 L-serine + 2 L-cysteine + 3 L-histidine + 9 L-isoleucine + 4 L-proline + 5 L-threonine + 4 L-tyrosine + 14 L-leucine + 8 L-lysine + 2 L-phenylalanine + 7 L-valine | cytoplasm | - | - | -
YCL035C_Mature: YCL035C_DSB Mature | YCL035C_DSB -> YCL035C_DSB_mature | Golgi | - | - | -
YCL038C_misfold_ERAD_sec_Kar2p_complex: YCL038C ERAD misfold sec Kar2p complex | 13 H2O + 13 ATP + YCL038C -> 13 H+ + 13 phosphate + 13 ADP + YCL038C_misf | endoplasmic reticulum | - | - | -
YCL038C_ERAD2B | YCL038C_misf -> YCL038C_misf_G1 | endoplasmic reticulum | - | - | -
YCL038C_ERAD3B: YCL038C_ER no real function3 | YCL038C_misf_G1 -> YCL038C_misf_G2 | endoplasmic reticulum | - | - | -
YCL038C_ERAD4B: YCL038C_ER no real function4 | YCL038C_misf_G2 -> YCL038C_misf_G3 | endoplasmic reticulum | - | - | -
YCL038C_ERAD5B: YCL038C_GPImisfoldII | YCL038C_misf_G3 -> YCL038C_misf_G4 | endoplasmic reticulum | - | - | -
YCL038C_ERADL_sec_Cue1p_Ubc6p_Ubc7p_Yos9p_Hrd1p_Hrd3p_Der1p_Usa1p_complex: YCL038C_Survaliancecplx formation of misfoled protein_Yos9p_Hrd3p_Hrd1p_Usa1p_Der1p | YCL038C_misf_G4 -> YCL038C_misf_G5 | endoplasmic reticulum | - | - | -
YCL038C_cycle_accumulation | YCL038C_misf -> YCL038C_misf2 | endoplasmic reticulum | - | - | -
YCL038C_cycle_accumulation_sec_acc_Kar2p_complex: YCL038C cycle accumulation sec acc kar2p complex | 130 H2O + 130 ATP + YCL038C_misf2 -> 130 H+ + 130 phosphate + 130 ADP + YCL038C_misfolding_acc | endoplasmic reticulum | - | - | -
YCL038C_ERAD7C_sec_Dsk2p_Rad23p_Uba1p_complex: YCL038C ERAD sec Dsk2p Rad23p Uba1p complex | YCL038C_misf_G6 -> YCL038C_misfolding | cytoplasm | - | - | -
YCL038C_degradation_misfolding_c | YCL038C_misfolding -> YCL038C_subunit | cytoplasm | - | - | -
r_YCL038C_subunit_degradation | 686 H2O + 686 ATP + YCL038C_subunit -> 686 H+ + 686 phosphate + 14 L-glutamate + 14 L-methionine + 29 L-alanine + 16 L-glutamine + 686 ADP + 22 L-aspartate + 35 L-glycine + 15 L-arginine + 20 L-asparagine + 62 L-serine + 5 L-cysteine + 6 L-histidine + 45 L-isoleucine + 16 L-proline + 24 L-threonine + 13 L-tryptophan + 18 L-tyrosine + 63 L-leucine + 25 L-lysine + 40 L-phenylalanine + 47 L-valine | cytoplasm | - | - | -
YCL038C_COPII_TransM_ERGL1B_sec_Sec12p_Sar1p_Sec23p_Sec24p_Bet1p_Bos1p_complex: YCL038C_COPII_TransM_ERGL1B_sec_Sec12p_Sar1p_Sec23p_Sec24p_Bet1p_Bos1p_complex Pre budding complex forming for soluble proteins | H2O + GTP + YCL038C -> H+ + phosphate + GDP + YCL038C_COP_coated | endoplasmic reticulum | - | - | -
YCL038C_Mature: YCL038C Mature | YCL038C -> YCL038C_mature | Golgi | - | - | -
YCL043C_DSB_sec_BIP_NEFS_complex: YCL043C_DSB_PDI_BIP_NEFS_complex Formation of folding complex with Kar2ATP and disulfide bond formation | 13.075 H2O + 13.075 ATP + YCL043C -> 13.075 H+ + 13.075 phosphate + 13.075 ADP + YCL043C_Kar2ATPcplx | endoplasmic reticulum | - | - | -
YCL043C_degradation_misfolding_c | YCL043C_misfolding -> YCL043C_subunit | cytoplasm | - | - | -
r_YCL043C_subunit_degradation | 642 H2O + 642 ATP + YCL043C_subunit -> 642 H+ + 642 phosphate + 47 L-glutamate + 9 L-methionine + 48 L-alanine + 17 L-glutamine + 642 ADP + 45 L-aspartate + 23 L-glycine + 7 L-arginine + 25 L-asparagine + 29 L-serine + 6 L-cysteine + 11 L-histidine + 25 L-isoleucine + 22 L-proline + 15 L-threonine + 3 L-tryptophan + 22 L-tyrosine + 42 L-leucine + 34 L-lysine + 28 L-phenylalanine + 37 L-valine | cytoplasm | - | - | -
YCL043C_GLNG_Golgi_N_linked_glycosylation_I_sec_Och1p_complex: YCL043C DSB M8 GLNG Golgi N linked glycosylation I sec Och1p complex | 5 GDP-alpha-D-mannose + YCL043C_DSB_M8 -> 5 GDP + YCL043C_DSB_M8_GNG_G1 | Golgi | - | - | -
YCL043C_GLNG_Golgi_N_linked_glycosylation_II_sec_MPOLI_complex: YCL043C DSB M8 GLNG Golgi N linked glycosylation II sec MPOLI complex | 45 GDP-alpha-D-mannose + YCL043C_DSB_M8_GNG_G1 -> 45 GDP + YCL043C_DSB_M8_GNG_G2 | Golgi | - | - | -
YCL043C_GLNG_Golgi_N_linked_glycosylation_III_sec_MPoLII_complex: YCL043C DSB M8 GLNG Golgi N linked glycosylation III sec MPoLII complex | 150 GDP-alpha-D-mannose + YCL043C_DSB_M8_GNG_G2 -> 150 GDP + YCL043C_DSB_M8_GNG_G3 | Golgi | - | - | -
YCL043C_GLNG_Golgi_N_linked_glycosylation_II_sec_Mnn1p_Mnn2p_Mnn5p_complex: YCL043C DSB M8 GLNG Golgi N linked glycosylation II sec Mnn1p Mnn2p Mnn5p complex | 5 GDP-alpha-D-mannose + YCL043C_DSB_M8_GNG_G3 -> 5 GDP + YCL043C_DSB_M8_GNG_G4 | Golgi | - | - | -
YCL043C_Mature: YCL043C_DSB_M8_GNG_G4 Mature | YCL043C_DSB_M8_GNG_G4 -> YCL043C_DSB_M8_GNG_G4_mature | Golgi | - | - | -
YCL043C_GLER3_Final_demand: YCL043C_DSB_M8_GNG_G4_mature_GLER3_final demand | YCL043C_mature -> YCL043C_folding | endoplasmic reticulum | - | - | -
sec_Pdi1p_complex_formation | 2 YCL043C_folding -> sec_Pdi1p_complex | endoplasmic reticulum | - | - | -
sec_Mnl1p_Pdi1p_complex_formation | 2 YCL043C_folding + YHR204W_folding -> sec_Mnl1p_Pdi1p_complex | endoplasmic reticulum | - | - | -
YCL047C_folding_n: YCL047C folding into n | YCL047C_peptide -> YCL047C_folding | nucleus | - | - | -
YCL047C_misfold_n: YCL047C Misfolding | YCL047C_folding -> YCL047C_misfolding | nucleus | - | - | -
YCL047C_degradation_misfolding_n: YCL047C Misfolding | YCL047C_misfolding -> YCL047C_subunit | nucleus | - | - | -
YCL050C_folding_n: YCL050C folding into n | YCL050C_peptide -> YCL050C_folding | nucleus | - | - | -
YCL050C_misfold_n: YCL050C Misfolding | YCL050C_folding -> YCL050C_misfolding | nucleus | - | - | -
YCL050C_degradation_misfolding_n: YCL050C Misfolding | YCL050C_misfolding -> YCL050C_subunit | nucleus | - | - | -
YCL052C_degradation_misfolding_c | YCL052C_misfolding -> YCL052C_subunit | cytoplasm | - | - | -
r_YCL052C_subunit_degradation | 513 H2O + 513 ATP + YCL052C_subunit -> 513 H+ + 513 phosphate + 31 L-glutamate + 7 L-methionine + 9 L-alanine + 11 L-glutamine + 513 ADP + 29 L-aspartate + 21 L-glycine + 22 L-arginine + 19 L-asparagine + 33 L-serine + 5 L-cysteine + 8 L-histidine + 24 L-isoleucine + 19 L-proline + 26 L-threonine + 5 L-tryptophan + 15 L-tyrosine + 44 L-leucine + 26 L-lysine + 20 L-phenylalanine + 22 L-valine | cytoplasm | - | - | -
YCL052C_GLNG_Golgi_N_linked_glycosylation_I_sec_Och1p_complex: YCL052C M8 GLNG Golgi N linked glycosylation I sec Och1p complex | 5 GDP-alpha-D-mannose + YCL052C_M8 -> 5 GDP + YCL052C_M8_GNG_G1 | Golgi | - | - | -
YCL052C_GLNG_Golgi_N_linked_glycosylation_II_sec_MPOLI_complex: YCL052C M8 GLNG Golgi N linked glycosylation II sec MPOLI complex | 45 GDP-alpha-D-mannose + YCL052C_M8_GNG_G1 -> 45 GDP + YCL052C_M8_GNG_G2 | Golgi | - | - | -
YCL052C_GLNG_Golgi_N_linked_glycosylation_III_sec_MPoLII_complex: YCL052C M8 GLNG Golgi N linked glycosylation III sec MPoLII complex | 150 GDP-alpha-D-mannose + YCL052C_M8_GNG_G2 -> 150 GDP + YCL052C_M8_GNG_G3 | Golgi | - | - | -
YCL052C_GLNG_Golgi_N_linked_glycosylation_II_sec_Mnn1p_Mnn2p_Mnn5p_complex: YCL052C M8 GLNG Golgi N linked glycosylation II sec Mnn1p Mnn2p Mnn5p complex | 5 GDP-alpha-D-mannose + YCL052C_M8_GNG_G3 -> 5 GDP + YCL052C_M8_GNG_G4 | Golgi | - | - | -
YCL052C_Mature: YCL052C_M8_GNG_G4 Mature | YCL052C_M8_GNG_G4 -> YCL052C_M8_GNG_G4_mature | Golgi | - | - | -
YCL064C_folding_m: YCL064C folding into m | YCL064C_peptide -> YCL064C_folding | mitochondrion | - | - | -
YCL064C_misfold_m: YCL064C Misfolding | YCL064C_folding -> YCL064C_misfolding | mitochondrion | - | - | -
YCL064C_degradation_misfolding_m: YCL064C Misfolding | YCL064C_misfolding -> YCL064C_subunit | mitochondrion | - | - | -
YCL069W_degradation_misfolding_c | YCL069W_misfolding -> YCL069W_subunit | cytoplasm | - | - | -
r_YCL069W_subunit_degradation | 568 H2O + 568 ATP + YCL069W_subunit -> 568 H+ + 568 phosphate + 10 L-glutamate + 13 L-methionine + 29 L-alanine + 12 L-glutamine + 568 ADP + 15 L-aspartate + 38 L-glycine + 11 L-arginine + 19 L-asparagine + 32 L-serine + 7 L-cysteine + 6 L-histidine + 42 L-isoleucine + 14 L-proline + 27 L-threonine + 5 L-tryptophan + 12 L-tyrosine + 55 L-leucine + 24 L-lysine + 39 L-phenylalanine + 28 L-valine | cytoplasm | - | - | -
YCL069W_GLNG_Golgi_N_linked_glycosylation_I_sec_Och1p_complex: YCL069W M8 GLNG Golgi N linked glycosylation I sec Och1p complex | GDP-alpha-D-mannose + YCL069W_M8 -> GDP + YCL069W_M8_GNG_G1 | Golgi | - | - | -
YCL069W_GLNG_Golgi_N_linked_glycosylation_II_sec_MPOLI_complex: YCL069W M8 GLNG Golgi N linked glycosylation II sec MPOLI complex | 9 GDP-alpha-D-mannose + YCL069W_M8_GNG_G1 -> 9 GDP + YCL069W_M8_GNG_G2 | Golgi | - | - | -
YCL069W_GLNG_Golgi_N_linked_glycosylation_III_sec_MPoLII_complex: YCL069W M8 GLNG Golgi N linked glycosylation III sec MPoLII complex | 30 GDP-alpha-D-mannose + YCL069W_M8_GNG_G2 -> 30 GDP + YCL069W_M8_GNG_G3 | Golgi | - | - | -
YCL069W_GLNG_Golgi_N_linked_glycosylation_II_sec_Mnn1p_Mnn2p_Mnn5p_complex: YCL069W M8 GLNG Golgi N linked glycosylation II sec Mnn1p Mnn2p Mnn5p complex | GDP-alpha-D-mannose + YCL069W_M8_GNG_G3 -> GDP + YCL069W_M8_GNG_G4 | Golgi | - | - | -
YCL069W_Mature: YCL069W_M8_GNG_G4 Mature | YCL069W_M8_GNG_G4 -> YCL069W_M8_GNG_G4_mature | Golgi | - | - | -
YCR010C_misfold_ERAD_sec_Kar2p_complex: YCR010C ERAD misfold sec Kar2p complex | 7 H2O + 7 ATP + YCR010C -> 7 H+ + 7 phosphate + 7 ADP + YCR010C_misf | endoplasmic reticulum | - | - | -
YCR010C_ERAD2B | YCR010C_misf -> YCR010C_misf_G1 | endoplasmic reticulum | - | - | -
YCR010C_ERAD3B: YCR010C_ER no real function3 | YCR010C_misf_G1 -> YCR010C_misf_G2 | endoplasmic reticulum | - | - | -
YCR010C_ERAD4B: YCR010C_ER no real function4 | YCR010C_misf_G2 -> YCR010C_misf_G3 | endoplasmic reticulum | - | - | -
YCR010C_ERAD5B: YCR010C_GPImisfoldII | YCR010C_misf_G3 -> YCR010C_misf_G4 | endoplasmic reticulum | - | - | -
YCR010C_ERADL_sec_Cue1p_Ubc6p_Ubc7p_Yos9p_Hrd1p_Hrd3p_Der1p_Usa1p_complex: YCR010C_Survaliancecplx formation of misfoled protein_Yos9p_Hrd3p_Hrd1p_Usa1p_Der1p | YCR010C_misf_G4 -> YCR010C_misf_G5 | endoplasmic reticulum | - | - | -
YCR010C_cycle_accumulation | YCR010C_misf -> YCR010C_misf2 | endoplasmic reticulum | - | - | -
YCR010C_cycle_accumulation_sec_acc_Kar2p_complex: YCR010C cycle accumulation sec acc kar2p complex | 70 H2O + 70 ATP + YCR010C_misf2 -> 70 H+ + 70 phosphate + 70 ADP + YCR010C_misfolding_acc | endoplasmic reticulum | - | - | -
YCR010C_ERAD7C_sec_Dsk2p_Rad23p_Uba1p_complex: YCR010C ERAD sec Dsk2p Rad23p Uba1p complex | YCR010C_misf_G6 -> YCR010C_misfolding | cytoplasm | - | - | -
YCR010C_degradation_misfolding_c | YCR010C_misfolding -> YCR010C_subunit | cytoplasm | - | - | -
r_YCR010C_subunit_degradation | 367 H2O + 367 ATP + YCR010C_subunit -> 367 H+ + 367 phosphate + 11 L-glutamate + 6 L-methionine + 30 L-alanine + 6 L-glutamine + 367 ADP + 10 L-aspartate + 30 L-glycine + 7 L-arginine + 17 L-asparagine + 16 L-serine + 3 L-cysteine + 4 L-histidine + 14 L-isoleucine + 12 L-proline + 17 L-threonine + 5 L-tryptophan + 14 L-tyrosine + 33 L-leucine + 7 L-lysine + 23 L-phenylalanine + 19 L-valine | cytoplasm | - | - | -
YCR010C_COPII_TransM_ERGL1B_sec_Sec12p_Sar1p_Sec23p_Sec24p_Bet1p_Bos1p_complex: YCR010C_COPII_TransM_ERGL1B_sec_Sec12p_Sar1p_Sec23p_Sec24p_Bet1p_Bos1p_complex Pre budding complex forming for soluble proteins | H2O + GTP + YCR010C -> H+ + phosphate + GDP + YCR010C_COP_coated | endoplasmic reticulum | - | - | -
YCR010C_Mature: YCR010C Mature | YCR010C -> YCR010C_mature | Golgi | - | - | -
YCR011C_degradation_misfolding_c | YCR011C_misfolding -> YCR011C_subunit | cytoplasm | - | - | -
r_YCR011C_subunit_degradation | 1331 H2O + 1331 ATP + YCR011C_subunit -> 1331 H+ + 1331 phosphate + 61 L-glutamate + 17 L-methionine + 41 L-alanine + 29 L-glutamine + 1331 ADP + 65 L-aspartate + 72 L-glycine + 37 L-arginine + 64 L-asparagine + 83 L-serine + 32 L-cysteine + 9 L-histidine + 81 L-isoleucine + 38 L-proline + 58 L-threonine + 5 L-tryptophan + 36 L-tyrosine + 117 L-leucine + 59 L-lysine + 62 L-phenylalanine + 59 L-valine | cytoplasm | - | - | -
YCR011C_GLNG_Golgi_N_linked_glycosylation_I_sec_Och1p_complex: YCR011C M8 GLNG Golgi N linked glycosylation I sec Och1p complex | 5 GDP-alpha-D-mannose + YCR011C_M8 -> 5 GDP + YCR011C_M8_GNG_G1 | Golgi | - | - | -
YCR011C_GLNG_Golgi_N_linked_glycosylation_II_sec_MPOLI_complex: YCR011C M8 GLNG Golgi N linked glycosylation II sec MPOLI complex | 45 GDP-alpha-D-mannose + YCR011C_M8_GNG_G1 -> 45 GDP + YCR011C_M8_GNG_G2 | Golgi | - | - | -
YCR011C_GLNG_Golgi_N_linked_glycosylation_III_sec_MPoLII_complex: YCR011C M8 GLNG Golgi N linked glycosylation III sec MPoLII complex | 150 GDP-alpha-D-mannose + YCR011C_M8_GNG_G2 -> 150 GDP + YCR011C_M8_GNG_G3 | Golgi | - | - | -
YCR011C_GLNG_Golgi_N_linked_glycosylation_II_sec_Mnn1p_Mnn2p_Mnn5p_complex: YCR011C M8 GLNG Golgi N linked glycosylation II sec Mnn1p Mnn2p Mnn5p complex | 5 GDP-alpha-D-mannose + YCR011C_M8_GNG_G3 -> 5 GDP + YCR011C_M8_GNG_G4 | Golgi | - | - | -
YCR011C_Mature: YCR011C_M8_GNG_G4 Mature | YCR011C_M8_GNG_G4 -> YCR011C_M8_GNG_G4_mature | Golgi | - | - | -
YCR024C_folding_m: YCR024C folding into m | YCR024C_peptide -> YCR024C_folding | mitochondrion | - | - | -
YCR024C_misfold_m: YCR024C Misfolding | YCR024C_folding -> YCR024C_misfolding | mitochondrion | - | - | -
YCR024C_degradation_misfolding_m: YCR024C Misfolding | YCR024C_misfolding -> YCR024C_subunit | mitochondrion | - | - | -
YCR024C_A_misfold_ERAD_sec_Kar2p_complex: YCR024C A ERAD misfold sec Kar2p complex | H2O + ATP + YCR024C_A -> H+ + phosphate + ADP + YCR024C_A_misf | endoplasmic reticulum | - | - | -
YCR024C_A_ERAD2B | YCR024C_A_misf -> YCR024C_A_misf_G1 | endoplasmic reticulum | - | - | -
YCR024C_A_ERAD3B: YCR024C_A_ER no real function3 | YCR024C_A_misf_G1 -> YCR024C_A_misf_G2 | endoplasmic reticulum | - | - | -
YCR024C_A_ERAD4B: YCR024C_A_ER no real function4 | YCR024C_A_misf_G2 -> YCR024C_A_misf_G3 | endoplasmic reticulum | - | - | -
YCR024C_A_ERAD5B: YCR024C A GPImisfoldII | YCR024C_A_misf_G3 -> YCR024C_A_misf_G4 | endoplasmic reticulum | - | - | -
YCR024C_A_ERADL_sec_Cue1p_Ubc6p_Ubc7p_Yos9p_Hrd1p_Hrd3p_Der1p_Usa1p_complex: YCR024C_A_Survaliancecplx formation of misfoled protein_Yos9p_Hrd3p_Hrd1p_Usa1p_Der1p | YCR024C_A_misf_G4 -> YCR024C_A_misf_G5 | endoplasmic reticulum | - | - | -
YCR024C_A_cycle_accumulation | YCR024C_A_misf -> YCR024C_A_misf2 | endoplasmic reticulum | - | - | -
YCR024C_A_cycle_accumulation_sec_acc_Kar2p_complex: YCR024C A cycle accumulation sec acc kar2p complex | 10 H2O + 10 ATP + YCR024C_A_misf2 -> 10 H+ + 10 phosphate + 10 ADP + YCR024C_A_misfolding_acc | endoplasmic reticulum | - | - | -
YCR024C_A_ERAD7C_sec_Dsk2p_Rad23p_Uba1p_complex: YCR024C A ERAD sec Dsk2p Rad23p Uba1p complex | YCR024C_A_misf_G6 -> YCR024C_A_misfolding | cytoplasm | - | - | -
YCR024C_A_degradation_misfolding_c | YCR024C_A_misfolding -> YCR024C_A_subunit | cytoplasm | - | - | -
r_YCR024C_A_subunit_degradation | 24 H2O + 24 ATP + YCR024C_A_subunit -> 24 H+ + 24 phosphate + L-methionine + 2 L-alanine + 3 L-glutamine + 24 ADP + L-glycine + 4 L-arginine + 3 L-isoleucine + L-threonine + L-tryptophan + L-tyrosine + L-leucine + L-lysine + L-phenylalanine | cytoplasm | - | - | -
YCR024C_A_COPII_TransM_ERGL1B_sec_Sec12p_Sar1p_Sec23p_Sec24p_Bet1p_Bos1p_complex: YCR024C_A_COPII_TransM_ERGL1B_sec_Sec12p_Sar1p_Sec23p_Sec24p_Bet1p_Bos1p_complex Pre budding complex forming for soluble proteins | H2O + GTP + YCR024C_A -> H+ + phosphate + GDP + YCR024C_A_COP_coated | endoplasmic reticulum | - | - | -
YCR024C_A_Mature: YCR024C_A Mature | YCR024C_A -> YCR024C_A_mature | Golgi | - | - | -
YCR028C_misfold_ERAD_sec_Kar2p_complex: YCR028C ERAD misfold sec Kar2p complex | 13 H2O + 13 ATP + YCR028C -> 13 H+ + 13 phosphate + 13 ADP + YCR028C_misf | endoplasmic reticulum | - | - | -
YCR028C_ERAD2B | YCR028C_misf -> YCR028C_misf_G1 | endoplasmic reticulum | - | - | -
YCR028C_ERAD3B: YCR028C_ER no real function3 | YCR028C_misf_G1 -> YCR028C_misf_G2 | endoplasmic reticulum | - | - | -
YCR028C_ERAD4B: YCR028C_ER no real function4 | YCR028C_misf_G2 -> YCR028C_misf_G3 | endoplasmic reticulum | - | - | -
YCR028C_ERAD5B: YCR028C_GPImisfoldII | YCR028C_misf_G3 -> YCR028C_misf_G4 | endoplasmic reticulum | - | - | -
YCR028C_ERADL_sec_Cue1p_Ubc6p_Ubc7p_Yos9p_Hrd1p_Hrd3p_Der1p_Usa1p_complex: YCR028C_Survaliancecplx formation of misfoled protein_Yos9p_Hrd3p_Hrd1p_Usa1p_Der1p | YCR028C_misf_G4 -> YCR028C_misf_G5 | endoplasmic reticulum | - | - | -
YCR028C_cycle_accumulation | YCR028C_misf -> YCR028C_misf2 | endoplasmic reticulum | - | - | -
YCR028C_cycle_accumulation_sec_acc_Kar2p_complex: YCR028C cycle accumulation sec acc kar2p complex | 130 H2O + 130 ATP + YCR028C_misf2 -> 130 H+ + 130 phosphate + 130 ADP + YCR028C_misfolding_acc | endoplasmic reticulum | - | - | -
YCR028C_ERAD7C_sec_Dsk2p_Rad23p_Uba1p_complex: YCR028C ERAD sec Dsk2p Rad23p Uba1p complex | YCR028C_misf_G6 -> YCR028C_misfolding | cytoplasm | - | - | -
YCR028C_degradation_misfolding_c | YCR028C_misfolding -> YCR028C_subunit | cytoplasm | - | - | -